A KEGG organism pathway
Organism: Amycolatopsis sp. DSM 110486 (Prokaryotes > Bacteria > Actinomycetota > Amycolatopsis)
Projected from a reference pathway through KEGG orthologs, so not all of it need apply to this organism.
Only part of this genome's gene assignments is listed here.

Reaction sequence 1
1) D-Glucose 1-phosphate => dTDP-glucose. dTTP + D-Glucose 1-phosphate <=> Diphosphate + dTDP-glucose (R02328, EC 2.7.7.24). Catalysed by glucose-1-phosphate thymidylyltransferase: rfbA (K1T34_21570).
2) dTDP-glucose => dTDP-4-oxo-6-deoxy-D-glucose. dTDP-glucose <=> dTDP-4-oxo-6-deoxy-D-glucose + H2O (R06513, EC 4.2.1.46). Catalysed by dTDP-glucose 4,6-dehydratase: rfbB (K1T34_23560).
3) dTDP-4-oxo-6-deoxy-D-glucose <=> dTDP-4-dehydro-beta-L-rhamnose (R06514, EC 5.1.3.13). Catalysed by dTDP-4-dehydrorhamnose 3,5-epimerase: rfbC (K1T34_21505).
4) dTDP-4-dehydro-beta-L-rhamnose => dTDP-L-rhamnose. dTDP-L-rhamnose + NADP+ <=> dTDP-4-dehydro-beta-L-rhamnose + NADPH + H+ (R02777, EC 1.1.1.133). Catalysed by dTDP-4-dehydrorhamnose reductase: rfbD (K1T34_23565).

Further reactions
dTDP-6-deoxy-beta-L-talose <=> dTDP-L-rhamnose (R10279, EC 5.1.3.25). Catalysed by dTDP-L-rhamnose 4-epimerase: K1T34_12385.

The pathway described above: Polyketide sugar unit biosynthesis - Amycolatopsis sp. DSM 110486
KEGG pathway amyd00523
Class: Metabolism > Metabolism of terpenoids and polyketides

Modules complete in this genome
dTDP-L-Rha biosynthesis, Glc-1P => dTDP-L-Rha (M00793)
